redball (asaldivar93/haematococcus_lacustris): G_Glutamate metabolism
Organism: an organism or community that the file does not name
14 reactions and 34 genes.

1. arginine decarboxylase, EC 4.1.1.19
   L-Glutamate + H+ => 4-Aminobutanoate + CO2  (cytoplasm)
   Genes: KAJ9521406.1 or KAJ9521837.1 or KAJ9521971.1 or KAJ9521406.1 or KAJ9521837.1

2. glutamate---ammonia ligase, cytosol
   ATP + L-Glutamate + Ammonium => ADP + L-Glutamine + H+ + Phosphate  (cytoplasm)
   Genes: KAJ9516601.1 or KAJ9516947.1 or KAJ9504965.1 or KAJ9525922.1 or KAJ9525927.1 or KAJ9526632.1 or KAJ9527521.1 or KAJ9527525.1 or KAJ9528857.1 or KAJ9529258.1 or KAJ9529624.1 or KAJ9529801.1

3. glutamine---tRNA ligase
   ATP + L-Glutamine + tRNA(Gln) => AMP + L-Glutaminyl-tRNA(Gln) + Diphosphate  (cytoplasm)
   Genes: KAJ9505402.1 or KAJ9517349.1 or KAJ9530328.1

4. glutaminase, EC 1.4.1.13, 1.4.7.1, 3.5.1.2
   L-Glutamine + H2O => L-Glutamate + Ammonium  (chloroplast)

5. arginine decarboxylase, chloroplast, EC 4.1.1.15
   L-Glutamate + H+ => 4-Aminobutanoate + CO2  (chloroplast)

6. glutathione-disulfide reductase, EC 1.8.1.7
   Oxidized glutathione + H+ + NADH => 2 Reduced glutathione + NAD+  (cytoplasm)
   Genes: KAJ9506403.1 or KAJ9508896.1 or KAJ9510327.1 or KAJ9510900.1 or KAJ9520911.1 or KAJ9522483.1 or KAJ9522782.1 or KAJ9522967.1 or KAJ9524588.1 or KAJ9531959.1 or KAJ9533465.1 or KAJ9533852.1

7. glutathione-disulfide reductase (NADP)
   Oxidized glutathione + H+ + NADPH => 2 Reduced glutathione + NADP+  (cytoplasm)
   Genes: KAJ9506403.1 or KAJ9508896.1 or KAJ9510327.1 or KAJ9510900.1 or KAJ9520911.1 or KAJ9522483.1 or KAJ9522782.1 or KAJ9522967.1 or KAJ9524588.1 or KAJ9531959.1 or KAJ9533465.1 or KAJ9533852.1

8. glutathione-disulfide reductase (NADP), chloroplast, EC 1.8.1.7
   Oxidized glutathione + H+ + NADPH => 2 Reduced glutathione + NADP+  (chloroplast)
   Genes: KAJ9506403.1 or KAJ9508896.1 or KAJ9510327.1 or KAJ9510900.1 or KAJ9520911.1 or KAJ9522483.1 or KAJ9522782.1 or KAJ9522967.1 or KAJ9524588.1 or KAJ9531959.1 or KAJ9533465.1 or KAJ9533852.1

9. glutathione-disulfide reductase (NADP), mitochondria
   Oxidized glutathione + H+ + NADPH => 2 Reduced glutathione + NADP+  (mitochondrion)
   Genes: KAJ9506403.1 or KAJ9508896.1 or KAJ9510327.1 or KAJ9510900.1 or KAJ9520911.1 or KAJ9522483.1 or KAJ9522782.1 or KAJ9522967.1 or KAJ9524588.1 or KAJ9531959.1 or KAJ9533465.1 or KAJ9533852.1

10. glutathione-disulfide reductase, chloroplast, EC 1.8.1.7
   Oxidized glutathione + H+ + NADH => 2 Reduced glutathione + NAD+  (chloroplast)
   Genes: KAJ9506403.1 or KAJ9508896.1 or KAJ9510327.1 or KAJ9510900.1 or KAJ9520911.1 or KAJ9522483.1 or KAJ9522782.1 or KAJ9522967.1 or KAJ9524588.1 or KAJ9531959.1 or KAJ9533465.1 or KAJ9533852.1

11. glutathione-disulfide reductase, mitochondria, EC 1.8.1.7
   Oxidized glutathione + H+ + NADH => 2 Reduced glutathione + NAD+  (mitochondrion)
   Genes: KAJ9506403.1 or KAJ9508896.1 or KAJ9510327.1 or KAJ9510900.1 or KAJ9520911.1 or KAJ9522483.1 or KAJ9522782.1 or KAJ9522967.1 or KAJ9524588.1 or KAJ9531959.1 or KAJ9533465.1 or KAJ9533852.1

12. glutamate synthase (ferrodoxin dependent), EC 1.4.7.1
   2-Oxoglutarate + 2 Reduced ferredoxin + L-Glutamine + 2 H+ => 2 Oxidized ferredoxin + 2 L-Glutamate  (chloroplast)

13. glutamate---tRNA ligase
   ATP + L-Glutamate + tRNA(Glu) => AMP + L-Glutamyl-tRNA(Glu) + Diphosphate  (cytoplasm)
   Genes: KAJ9530249.1 or KAJ9505402.1 or KAJ9517282.1 or KAJ9517349.1 or KAJ9530328.1

14. 5-phosphoribosylamine:diphosphate phospho-alpha-D-ribosyltransferase, chloroplast, EC 2.4.2.14
   L-Glutamine + H2O + 5-Phospho-alpha-D-ribose 1-diphosphate => L-Glutamate + 2 H+ + Diphosphate + 5-Phospho-beta-D-ribosylamine  (chloroplast)
   Genes: KAJ9512476.1 or KAJ9512998.1